# Cardiolipin Biosynthesis CL(18:1(9Z)/22:5(4Z,7Z,10Z,13Z,16Z)/22:6(4Z,7Z,10Z,13Z,16Z,19Z)/18:1(9Z)) (SMP0079394, PW080410)

Organism: Bos taurus
Category: Metabolic

## Summary
Cardiolipin (CL) is an important component of the inner mitochondrial membrane where it constitutes about 20% of the total lipid composition. It is essential for the optimal function of numerous enzymes that are involved in mitochondrial energy metabolism. (Wikipedia) Cardiolipin biosynthesis occurs mainly in the mitochondria, but there also exists an alternative synthesis route for CDP-diacylglycerol that takes place in the endoplasmic reticulum. This second route may supplement this pathway. All membrane-localized enzymes are coloured dark green in the image. First, dihydroxyacetone phosphate (or glycerone phosphate) from glycolysis is used by the cytosolic enzyme glycerol-3-phosphate dehydrogenase [NAD(+)] to synthesize sn-glycerol 3-phosphate. Second, the mitochondrial outer membrane enzyme glycerol-3-phosphate acyltransferase esterifies an acyl-group to the sn-1 position of sn-glycerol 3-phosphate to form 1-acyl-sn-glycerol 3-phosphate (lysophosphatidic acid or LPA). Third, the enzyme 1-acyl-sn-glycerol-3-phosphate acyltransferase converts LPA into phosphatidic acid (PA or 1,2-diacyl-sn-glycerol 3-phosphate) by esterifying an acyl-group to the sn-2 position of the glycerol backbone. PA is then transferred to the inner mitochondrial membrane to continue cardiolipin synthesis. Fourth, magnesium-dependent phosphatidate cytidylyltransferase catalyzes the conversion of PA into CDP-diacylglycerol. Fifth, CDP-diacylglycerol--glycerol-3-phosphate 3-phosphatidyltransferase synthesizes phosphatidylglycerophosphate (PGP). Sixth, phosphatidylglycerophosphatase and protein-tyrosine phosphatase dephosphorylates PGP to form phosphatidylglycerol (PG). Last, cardiolipin synthase catalyzes the synthesis of cardiolipin by transferring a phosphatidyl group from a second CDP-diacylglycerol to PG. It requires a divalent metal cation cofactor.

## Proteins
Glycerol-3-phosphate dehydrogenase [NAD(+)], cytoplasmic (GPD1, Q5EA88); Phosphatidate cytidylyltransferase 2 (CDS2, A0JNC1); Dihydroxyacetone phosphate acyltransferase (GNPAT, A4IF87); CDP-diacylglycerol--glycerol-3-phosphate 3-phosphatidyltransferase, mitochondrial (PGS1, Q2KJ28); CRLS1 protein (CRLS1, A5PJS7); Protein tyrosine phosphatase, mitochondrial 1 (PTPMT1, Q2NKZ7); 1-acyl-sn-glycerol-3-phosphate acyltransferase delta (AGPAT4, Q5E9R2)

## Metabolites
CDP-DG(18:1(9Z)/22:5(4Z,7Z,10Z,13Z,16Z)); CDP-DG(22:6(4Z,7Z,10Z,13Z,16Z,19Z)/18:1(9Z)); CL(18:1(9Z)/22:5(4Z,7Z,10Z,13Z,16Z)/22:6(4Z,7Z,10Z,13Z,16Z,19Z)/18:1(9Z)); Coenzyme A; Cytidine monophosphate; Cytidine triphosphate; Dihydroxyacetone phosphate; Glycerol 3-phosphate; Hydrogen Ion; LPA(18:1(9Z)/0:0); NAD; NADH; Oleoyl-CoA; Osbondoyl-CoA; PA(18:1(9Z)/22:5(4Z,7Z,10Z,13Z,16Z)); PG(18:1(9Z)/22:5(4Z,7Z,10Z,13Z,16Z)); PGP(18:1(9Z)/22:5(4Z,7Z,10Z,13Z,16Z)); Phosphate; Pyrophosphate; Water

## Steps
1. NADH + Dihydroxyacetone phosphate + Hydrogen Ion => NAD + Glycerol 3-phosphate; catalysed by Glycerol-3-phosphate dehydrogenase [NAD(+)], cytoplasmic (GPD1)
2. Oleoyl-CoA + Glycerol 3-phosphate => Coenzyme A + LPA(18:1(9Z)/0:0); catalysed by Dihydroxyacetone phosphate acyltransferase (GNPAT)
3. Osbondoyl-CoA + LPA(18:1(9Z)/0:0) => Coenzyme A + PA(18:1(9Z)/22:5(4Z,7Z,10Z,13Z,16Z)); catalysed by 1-acyl-sn-glycerol-3-phosphate acyltransferase delta (AGPAT4)
4. Transport: PA(18:1(9Z)/22:5(4Z,7Z,10Z,13Z,16Z)) [Mitochondrial Outer Membrane] => PA(18:1(9Z)/22:5(4Z,7Z,10Z,13Z,16Z)) [Mitochondrial Inner Membrane]
5. Cytidine triphosphate + PA(18:1(9Z)/22:5(4Z,7Z,10Z,13Z,16Z)) => CDP-DG(18:1(9Z)/22:5(4Z,7Z,10Z,13Z,16Z)) + Pyrophosphate; catalysed by Phosphatidate cytidylyltransferase 2 (CDS2); EC 2.7.7.41
6. CDP-DG(18:1(9Z)/22:5(4Z,7Z,10Z,13Z,16Z)) + Glycerol 3-phosphate => Cytidine monophosphate + PGP(18:1(9Z)/22:5(4Z,7Z,10Z,13Z,16Z)); catalysed by CDP-diacylglycerol--glycerol-3-phosphate 3-phosphatidyltransferase, mitochondrial (PGS1); EC 2.7.8.5
7. Water + PGP(18:1(9Z)/22:5(4Z,7Z,10Z,13Z,16Z)) => PG(18:1(9Z)/22:5(4Z,7Z,10Z,13Z,16Z)) + Phosphate; catalysed by Protein tyrosine phosphatase, mitochondrial 1 (PTPMT1)
8. CDP-DG(22:6(4Z,7Z,10Z,13Z,16Z,19Z)/18:1(9Z)) + PG(18:1(9Z)/22:5(4Z,7Z,10Z,13Z,16Z)) => Cytidine monophosphate + CL(18:1(9Z)/22:5(4Z,7Z,10Z,13Z,16Z)/22:6(4Z,7Z,10Z,13Z,16Z,19Z)/18:1(9Z)); catalysed by CRLS1 protein (CRLS1)

## Linked pathways
Glycolysis via Dihydroxyacetone phosphate